One subsystem of AGORA2 Porphyromonas gingivalis ATCC 33277, a genome-scale metabolic model of Porphyromonas gingivalis ATCC 33277, version 2.01: 12 reactions and 12 genes.
Reactions are grouped by the subsystem they have in other AGORA2 strains.

reaction | equation | compartment | EC | gene rule | PMID
acyl-carrier protein synthase | apoprotein + CoA => acyl carrier protein + H+ + adenosine 3,5-bismonophosphate(4-) | cytoplasm | 2.7.8.7 | CF001_RS17025 or ppdK | -
ATP:Pantothenate 4-Phosphotransferase | ATP + pantetheine <=> ADP + H+ + Pantetheine 4-phosphate | cytoplasm | 2.7.1.33 | 431947.7.1498_9.peg | -
Phosphopantetheine Adenylyltransferase (Ec 2.7.7.3) | ATP + H+ + Pantetheine 4-phosphate => Dephospho-CoA + Diphosphate | cytoplasm | - | 431947.7.1574_15.peg or 431947.7.236_16.peg | -
Dephospho Coenzyme A Kinase | ATP + Dephospho-CoA => ADP + CoA + H+ | cytoplasm | 2.7.1.24 | 431947.7.1469_12.peg | -
2 dehydropantoate formaldehyde lyase 3 methyl 2 oxobutanoate forming | 2-Dehydropantoate <=> 3-methyl-2-oxobutanoate + formaldehyde | cytoplasm | - | CF001_RS14410 | -
3-methyl-2-oxobutanoate hydroxymethyltransferase | 3-methyl-2-oxobutanoate + H2O + 5,10-Methylenetetrahydrofolate => 2-Dehydropantoate + 5,6,7,8-Tetrahydrofolate | cytoplasm | 2.1.2.11 | 431947.7.628.peg | -
2-dehydropantoate 2-reductase | 2-Dehydropantoate + H+ + NADPH => NADP+ + (R)-Pantoate | cytoplasm | 1.1.1.169 | 431947.7.2036.peg | -
pantothenate synthase | beta-alanine + ATP + (R)-Pantoate => AMP + H+ + (R)-Pantothenate + Diphosphate | cytoplasm | 6.3.2.1 | 431947.7.1474.peg | -
Pantothenate Kinase | ATP + (R)-Pantothenate => D-4-Phosphopantothenate + ADP + H+ | cytoplasm | 2.7.1.33 | 431947.7.1498_9.peg | -
Phosphopantothenate-Cysteine Ligase | D-4-Phosphopantothenate + ATP + L-cysteine => N-((R)-4-Phosphopantothenoyl)-L-cysteine + AMP + H+ + Diphosphate | cytoplasm | 6.3.2.-, 6.3.2.5 | CF001_RS19260 | -
Phosphopantothenoylcysteine Decarboxylase | N-((R)-4-Phosphopantothenoyl)-L-cysteine + H+ => CO2 + Pantetheine 4-phosphate | cytoplasm | 4.1.1.36 | 431947.7.1757.peg | -
(R)-4-Phosphopantothenate:L-Cysteine Ligase Ec:6.3.2.5 | D-4-Phosphopantothenate + CTP + L-cysteine => N-((R)-4-Phosphopantothenoyl)-L-cysteine + CMP + H+ + Diphosphate | cytoplasm | 6.3.2.5 | 431947.7.1757.peg | -

Genes: CF001_RS14410, CF001_RS17025, ppdK, 431947.7.1469_12.peg, 431947.7.2036.peg, 431947.7.628.peg, 431947.7.1474.peg, 431947.7.1498_9.peg, 431947.7.1757.peg, CF001_RS19260, 431947.7.1574_15.peg, 431947.7.236_16.peg

Subsystem: CoA synthesis